Glycolysis / Gluconeogenesis in Lacticaseibacillus paracasei
Subsystem of Lactobacillus paracasei strain B3 (Tjmoutinho/Lactobacillus), a genome-scale metabolic model of Lacticaseibacillus paracasei. It holds 23 reactions and 33 genes.
The model file names no subsystems; reactions are grouped by the subsystem or pathway that their identifiers have in BiGG, VMH, KEGG or MetaCyc, so a group may be only a fragment of its pathway.

1. ATP:oxaloacetate carboxy-lyase (transphosphorylating;phosphoenolpyruvate-forming), EC 4.1.1.49
   ATP + Oxaloacetate => ADP + CO2 + Phosphoenolpyruvate  (cytosol)
   Genes: 1597_._134_._peg_._73

2. ITP:oxaloacetate carboxy-lyase (adding ITP; phosphoenolpyruvate-forming), EC 4.1.1.32
   Oxaloacetate + ITP <=> CO2 + Phosphoenolpyruvate + IDP  (cytosol)
   Genes: 1597_._134_._peg_._275

3. ATP:pyruvate 2-O-phosphotransferase, EC 2.7.1.40
   ATP + Pyruvate <=> ADP + Phosphoenolpyruvate + H+  (cytosol)
   Genes: 1597_._134_._peg_._1927

4. 2-phospho-D-glycerate hydro-lyase (phosphoenolpyruvate-forming), EC 4.2.1.11
   2-Phospho-D-glycerate <=> H2O + Phosphoenolpyruvate  (cytosol)
   Genes: 1597_._134_._peg_._1307

5. Salicin 6-phosphate glucohydrolase, EC 3.2.1.86
   H2O + Salicin-6P => beta-D-Glucose 6-phosphate + Saligenin  (cytosol)
   Genes: (1597_._134_._peg_._119 or 1597_._134_._peg_._1599 or 1597_._134_._peg_._2029 or 1597_._134_._peg_._2381 or 1597_._134_._peg_._2483) or (1597_._134_._peg_._119 or 1597_._134_._peg_._1599 or 1597_._134_._peg_._2029 or 1597_._134_._peg_._2381 or 1597_._134_._peg_._2483)

6. beta-D-Glucose 6-phosphate ketol-isomerase, EC 5.3.1.9
   beta-D-Glucose 6-phosphate <=> D-fructose-6-phosphate  (cytosol)
   Genes: 1597_._134_._peg_._2698

7. ATP:beta-D-glucose 6-phosphotransferase, EC 2.7.1.1, 2.7.1.2
   ATP + beta-D-Glucose <=> ADP + H+ + beta-D-Glucose 6-phosphate  (cytosol)
   Genes: 1597_._134_._peg_._242

8. alpha-D-Glucose 6-phosphate ketol-isomerase, EC 5.1.3.15, 5.3.1.9
   D-glucose-6-phosphate <=> beta-D-Glucose 6-phosphate  (cytosol)
   Genes: 1597_._134_._peg_._2698

9. D-Glyceraldehyde-3-phosphate:NAD+ oxidoreductase(phosphorylating), EC 1.2.1.12, 1.2.1.59
   NAD + Phosphate + Glyceraldehyde3-phosphate <=> NADH + H+ + 1,3-Bisphospho-D-glycerate  (cytosol)
   Genes: 1597_._134_._peg_._1304

10. ATP:3-phospho-D-glycerate 1-phosphotransferase, EC 2.7.2.3
   ATP + 3-Phosphoglycerate <=> ADP + 1,3-Bisphospho-D-glycerate  (cytosol)
   Genes: 1597_._134_._peg_._1305

11. 3-phospho-D-glycerate 1,2-phosphomutase, EC 5.4.2.1, 5.4.2.4
   H+ + 1,3-Bisphospho-D-glycerate <=> DPG  (cytosol)
   Genes: 1597_._134_._peg_._1284

12. GTP:oxaloacetate carboxy-lyase (adding GTP;phosphoenolpyruvate-forming), EC 4.1.1.32
   Oxaloacetate + GTP => CO2 + GDP + Phosphoenolpyruvate  (cytosol)
   Genes: 1597_._134_._peg_._275

13. (S)-Lactate:NAD+ oxidoreductase, EC 1.1.1.27
   NAD + L-Lactate <=> NADH + Pyruvate + H+  (cytosol)
   Genes: (1597_._134_._peg_._1871 or 1597_._134_._peg_._2261 or 1597_._134_._peg_._2325 or 1597_._134_._peg_._892) or (1597_._134_._peg_._1871 or 1597_._134_._peg_._2261 or 1597_._134_._peg_._2325 or 1597_._134_._peg_._892)

14. pyruvate:thiamin diphosphate acetaldehydetransferase (decarboxylating), EC 1.2.4.1, 2.2.1.6, 4.1.1.1
   Pyruvate + TPP + H+ => CO2 + 2-Hydroxyethyl-ThPP  (cytosol)
   Genes: 1597_._134_._peg_._581 or (1597_._134_._peg_._1867 and 1597_._134_._peg_._1868)

15. 2-(alpha-Hydroxyethyl)thiamine diphosphate:lipoamide, EC 1.2.4.1
   Lipoamide + 2-Hydroxyethyl-ThPP <=> TPP + S-Acetyldihydrolipoamide  (cytosol)
   Genes: 1597_._134_._peg_._1867 and 1597_._134_._peg_._1868

16. acetyl-CoA:enzyme N6-(dihydrolipoyl)lysine S-acetyltransferase, EC 2.3.1.12
   Acetyl-CoA + Dihydrolipoamide <=> CoA + S-Acetyldihydrolipoamide  (cytosol)
   Genes: 1597_._134_._peg_._1869

17. D-glyceraldehyde-3-phosphate aldose-ketose-isomerase, EC 5.3.1.1
   Glyceraldehyde3-phosphate <=> Glycerone-phosphate  (cytosol)
   Genes: 1597_._134_._peg_._1158 or 1597_._134_._peg_._1306

18. D-Glucose-1-phosphate:D-glucose-1-phosphate 6-phosphotransferase, EC 2.7.1.41
   2 H+ + 2 Glucose-1-phosphate <=> D-Glucose + alpha-D-glucose-1,6-biphosphate  (cytosol)
   Genes: 1597_._134_._peg_._2039 or 1597_._134_._peg_._2040

19. D-glucose 1-epimerase, EC 5.1.3.3
   D-Glucose <=> beta-D-Glucose  (cytosol)
   Genes: 1597_._134_._peg_._105 or 1597_._134_._peg_._568

20. Arbutin 6-phosphate glucohydrolase, EC 3.2.1.86
   H2O + Arbutin-6P => Quinol + beta-D-Glucose 6-phosphate  (cytosol)
   Genes: (1597_._134_._peg_._119 or 1597_._134_._peg_._1599 or 1597_._134_._peg_._2029 or 1597_._134_._peg_._2381 or 1597_._134_._peg_._2483) or (1597_._134_._peg_._119 or 1597_._134_._peg_._1599 or 1597_._134_._peg_._2029 or 1597_._134_._peg_._2381 or 1597_._134_._peg_._2483)

21. 2-Phospho-D-glycerate 2,3-phosphomutase, EC 5.4.2.1, 5.4.2.11, 5.4.2.12
   2-Phospho-D-glycerate <=> 3-Phosphoglycerate  (cytosol)
   Genes: 1597_._134_._peg_._1710 or 1597_._134_._peg_._859

22. Ethanol:NAD+ oxidoreductase, EC 1.1.1.1, 1.1.1.71
   NAD + Ethanol <=> NADH + H+ + Acetaldehyde  (cytosol)
   Genes: (1597_._134_._peg_._2520 or 1597_._134_._peg_._960) or (1597_._134_._peg_._2520 or 1597_._134_._peg_._960)

23. alpha-D-Glucose 1-phosphate 1,6-phosphomutase, EC 5.4.2.2, 5.4.2.5
   Glucose-1-phosphate <=> D-glucose-6-phosphate  (cytosol)
   Genes: 1597_._134_._peg_._1321